Tryptophan metabolism in Lacticaseibacillus paracasei NRIC 1917
Subsystem of Lactobacillus paracasei NRIC 1917 (Tjmoutinho/Lactobacillus), a genome-scale metabolic model of Lacticaseibacillus paracasei NRIC 1917. It holds 3 reactions and 2 genes.
The model file names no subsystems; reactions are grouped by the subsystem or pathway that their identifiers have in BiGG, VMH, KEGG or MetaCyc, so a group may be only a fragment of its pathway.

1. rxn03366, EC 1.2.1.-
   H2O + NADP + 5-(2'-Formylethyl)-4,6-dihydroxypicolinate ⇌ NADPH + 2 H+ + 5-(2'-Carboxyethyl)-4,6-dihydroxypicolinate  (cytosol)
   Genes: 1435039_._3_._peg_._546

2. rxn03365, EC 1.2.1.-
   H2O + NAD + 5-(2'-Formylethyl)-4,6-dihydroxypicolinate ⇌ NADH + 2 H+ + 5-(2'-Carboxyethyl)-4,6-dihydroxypicolinate  (cytosol)
   Genes: 1435039_._3_._peg_._546

3. 2-oxoadipate dehydrogenase complex, EC 1.2.4.2, 1.8.1.4, 2.3.1.61
   NAD + CoA + H+ + 2-Oxoadipate ⇌ NADH + CO2 + Glutaryl-CoA  (cytosol)
   Genes: 1435039_._3_._peg_._2809

Genes: 1435039_._3_._peg_._546, 1435039_._3_._peg_._2809